De Novo Triacylglycerol Biosynthesis TG(8:0/a-13:0/i-17:0) (SMP0102912, PW103952)

Organism: Mus musculus
Category: Metabolic

Description
A triglyceride (TG, triacylglycerol, TAG, or triacylglyceride) is an ester derived from glycerol and three fatty acids. Triglycerides are the main constituents of body fat in humans and other animals, as well as vegetable fat. They are also present in the blood to enable the bidirectional transference of adipose fat and blood glucose from the liver, and are a major component of human skin oils (Wikipedia). De novo biosynthesis of triglycerides is also known as the phosphatidic acid pathway, and it is mainly associated with the liver and adipose tissue. All membrane-localized enzymes are coloured dark green in the image. First, dihydroxyacetone phosphate (or glycerone phosphate) from glycolysis is used by the cytosolic enzyme glycerol-3-phosphate dehydrogenase [NAD(+)] to synthesize sn-glycerol 3-phosphate. Second, the mitochondrial outer membrane enzyme glycerol-3-phosphate acyltransferase esterifies an acyl-group to the sn-1 position of sn-glycerol 3-phosphate to form 1-acyl-sn-glycerol 3-phosphate (lysophosphatidic acid or LPA). The next three steps are localized to the endoplasmic reticulum membrane. The enzyme 1-acyl-sn-glycerol-3-phosphate acyltransferase converts LPA into phosphatidic acid (1,2-diacyl-sn-glycerol 3-phosphate) by esterifying an acyl-group to the sn-2 position of the glycerol backbone. Next, magnesium-dependent phosphatidate phosphatase catalyzes the conversion of phosphatidic acid into diacylglycerol. Last, the enzyme diacylglycerol O-acyltransferase synthesizes triacylglycerol from diacylglycerol and a fatty acyl-CoA.

Proteins
Diacylglycerol O-acyltransferase 1 (Dgat1, Q9Z2A7); Glycerol-3-phosphate acyltransferase 1, mitochondrial (Gpam, Q61586); Phosphatidate phosphatase LPIN1 (Lpin1, Q91ZP3); 1-acyl-sn-glycerol-3-phosphate acyltransferase beta (Agpat2, Q8K3K7); Glycerol-3-phosphate dehydrogenase [NAD(+)], cytoplasmic (Gpd1, P13707)

Metabolites
Anteisotridecanoyl-CoA; Coenzyme A; DG(8:0/a-13:0/0:0); Dihydroxyacetone phosphate; Glycerol 3-phosphate; Hydrogen Ion; Isoheptadecanoyl-CoA; LPA(8:0/0:0); NAD; NADH; Octanoyl-CoA; PA(8:0/a-13:0); Phosphate; TG(8:0/a-13:0/i-17:0); Water

Reactions and transport
1. NADH + Dihydroxyacetone phosphate + Hydrogen Ion => NAD + Glycerol 3-phosphate; enzyme: Glycerol-3-phosphate dehydrogenase [NAD(+)], cytoplasmic (Gpd1)
2. Octanoyl-CoA + Glycerol 3-phosphate => Coenzyme A + LPA(8:0/0:0); enzyme: Glycerol-3-phosphate acyltransferase 1, mitochondrial (Gpam)
3. Transport: LPA(8:0/0:0) [Mitochondrial Outer Membrane] => LPA(8:0/0:0) [Endoplasmic Reticulum Membrane]
4. LPA(8:0/0:0) + Anteisotridecanoyl-CoA => Coenzyme A + PA(8:0/a-13:0); enzyme: 1-acyl-sn-glycerol-3-phosphate acyltransferase beta (Agpat2)
5. Water + PA(8:0/a-13:0) => DG(8:0/a-13:0/0:0) + Phosphate; enzyme: Phosphatidate phosphatase LPIN1 (Lpin1)
6. DG(8:0/a-13:0/0:0) + Isoheptadecanoyl-CoA => Coenzyme A + TG(8:0/a-13:0/i-17:0); enzyme: Diacylglycerol O-acyltransferase 1 (Dgat1)

Linked pathways
Glycolysis via Dihydroxyacetone phosphate